Pathway: Lysine biosynthesis - Wolbachia endosymbiont of Oryzaephilus surinamensis
KEGG pathway ssiv00300
Organism: Wolbachia endosymbiont of Oryzaephilus surinamensis (Prokaryotes > Bacteria > Alphaproteobacteria > Wolbachia)
Derived from the reference map by orthology, which does not show that the pathway is active here.
Class: Metabolism > Amino acid metabolism

[Lysine biosynthesis, succinyl-DAP pathway, aspartate => lysine (module M00016, partly present)]
Step 1: L-Aspartate => 4-Phospho-L-aspartate. ATP + L-Aspartate <=> ADP + 4-Phospho-L-aspartate (R00480, EC 2.7.2.4). Catalysed by aspartate kinase: MJ631_05500.
Step 2: 4-Phospho-L-aspartate => L-Aspartate 4-semialdehyde. L-Aspartate 4-semialdehyde + Orthophosphate + NADP+ <=> 4-Phospho-L-aspartate + NADPH + H+ (R02291, EC 1.2.1.11). Catalysed by aspartate-semialdehyde dehydrogenase: MJ631_07060.
Step 3: L-Aspartate 4-semialdehyde => (2S,4S)-4-Hydroxy-2,3,4,5-tetrahydrodipicolinate. L-Aspartate 4-semialdehyde + Pyruvate <=> (2S,4S)-4-Hydroxy-2,3,4,5-tetrahydrodipicolinate + H2O (R10147, EC 4.3.3.7). Catalysed by 4-hydroxy-tetrahydrodipicolinate synthase: dapA (MJ631_06275).
Step 4: (2S,4S)-4-Hydroxy-2,3,4,5-tetrahydrodipicolinate => 2,3,4,5-Tetrahydrodipicolinate. 2,3,4,5-Tetrahydrodipicolinate + NAD+ + H2O <=> (2S,4S)-4-Hydroxy-2,3,4,5-tetrahydrodipicolinate + NADH + H+ (R04198, EC 1.17.1.8). Catalysed by 4-hydroxy-tetrahydrodipicolinate reductase: dapB (MJ631_02065). Alternatively: 2,3,4,5-Tetrahydrodipicolinate + NADP+ + H2O <=> (2S,4S)-4-Hydroxy-2,3,4,5-tetrahydrodipicolinate + NADPH + H+ (R04199, EC 1.17.1.8). Catalysed by 4-hydroxy-tetrahydrodipicolinate reductase: dapB.
Step 5: 2,3,4,5-Tetrahydrodipicolinate => N-Succinyl-2-L-amino-6-oxoheptanedioate. Succinyl-CoA + 2,3,4,5-Tetrahydrodipicolinate + H2O <=> CoA + N-Succinyl-2-L-amino-6-oxoheptanedioate (R04365, EC 2.3.1.117). Catalysed by 2,3,4,5-tetrahydropyridine-2,6-dicarboxylate N-succinyltransferase: dapD (MJ631_06875).
Step 6: N-Succinyl-2-L-amino-6-oxoheptanedioate <=> N-Succinyl-LL-2,6-diaminoheptanedioate. N-Succinyl-LL-2,6-diaminoheptanedioate + 2-Oxoglutarate <=> N-Succinyl-2-L-amino-6-oxoheptanedioate + L-Glutamate (R04475, EC 2.6.1.17). Catalysed by acetylornithine/N-succinyldiaminopimelate aminotransferase: MJ631_07305, MJ631_07480.
Step 7: N-Succinyl-LL-2,6-diaminoheptanedioate => LL-2,6-Diaminoheptanedioate. N-Succinyl-LL-2,6-diaminoheptanedioate + H2O <=> Succinate + LL-2,6-Diaminoheptanedioate (R02734, EC 3.5.1.18). Catalysed by succinyl-diaminopimelate desuccinylase: dapE (MJ631_06920).
Step 8: LL-2,6-Diaminoheptanedioate <=> meso-2,6-Diaminoheptanedioate (R02735, EC 5.1.1.7). Catalysed by diaminopimelate epimerase: dapF (MJ631_05800).
Step 9: meso-2,6-Diaminoheptanedioate => L-Lysine. Reaction R00451. No gene is listed for this step.

[Further reactions]
meso-2,6-Diaminoheptanedioate => UDP-N-acetylmuramoyl-L-alanyl-gamma-D-glutamyl-meso-2,6-diaminopimelate. ATP + UDP-N-acetylmuramoyl-L-alanyl-D-glutamate + meso-2,6-Diaminoheptanedioate <=> ADP + Orthophosphate + UDP-N-acetylmuramoyl-L-alanyl-gamma-D-glutamyl-meso-2,6-diaminopimelate (R02788, EC 6.3.2.13). Catalysed by UDP-N-acetylmuramoyl-L-alanyl-D-glutamate--2,6-diaminopimelate ligase: MJ631_02630.
UDP-N-acetylmuramoyl-L-alanyl-gamma-D-glutamyl-meso-2,6-diaminopimelate => UDP-N-acetylmuramoyl-L-alanyl-D-glutamyl-6-carboxy-L-lysyl-D-alanyl-D-alanine. ATP + UDP-N-acetylmuramoyl-L-alanyl-gamma-D-glutamyl-meso-2,6-diaminopimelate + D-Alanyl-D-alanine <=> ADP + Orthophosphate + UDP-N-acetylmuramoyl-L-alanyl-D-glutamyl-6-carboxy-L-lysyl-D-alanyl-D-alanine (R04617, EC 6.3.2.10). Catalysed by UDP-N-acetylmuramoyl-tripeptide--D-alanyl-D-alanine ligase: MJ631_04905.
